One subsystem of Astrocyte with PAP GSMM (SchroederLabWSU/ecMMU1868-TPS), a genome-scale metabolic model of Mus musculus: 1421 reactions and 65 genes (part 11 of 12).

- 0.915963 prot_standard [cytoplasm] + thiomethyl-conjugate-acetaminophen [endoplasmic_reticulum] + Uridine-5'-Diphosphate-Glucuronate [endoplasmic_reticulum] → glucuronide-thiomethyl-acetaminophen conjugate [endoplasmic_reticulum] + Proton [endoplasmic_reticulum] + Uridine Diphosphate [endoplasmic_reticulum]. Glucuronidation of thiomethyl-acetaminophen conjugate in hepatocytes, no gene assigned.
- glucuronide-thiomethyl-acetaminophen conjugate [endoplasmic_reticulum] → glucuronide-thiomethyl-acetaminophen conjugate [cytoplasm]. GTACMPitr (reversible), no gene assigned.
- glucuronide-thiomethyl-acetaminophen conjugate [cytoplasm] → glucuronide-thiomethyl-acetaminophen conjugate [endoplasmic_reticulum]. GTACMPitr, no gene assigned.
- Adenosine Triphosphate [cytoplasm] + glucuronide-thiomethyl-acetaminophen conjugate [cytoplasm] + Water [cytoplasm] → Adenosine Diphosphate [cytoplasm] + glucuronide-thiomethyl-acetaminophen conjugate [extracellular] + Proton [cytoplasm] + Orthophosphate [cytoplasm]. Efflux of glucuronide-thiomethyl-acetaminophen conjugate into hepatic vein, no gene assigned.
- ibuprofen acyl glucuronide [endoplasmic_reticulum] → ibuprofen acyl glucuronide [cytoplasm]. IBUPGLUCitr, no gene assigned.
- ibuprofen acyl glucuronide [cytoplasm] → ibuprofen acyl glucuronide [endoplasmic_reticulum]. IBUPGLUCitr (reversible), no gene assigned.
- ibuprofen acyl glucuronide [cytoplasm] → ibuprofen acyl glucuronide [extracellular]. Uptake of ibuprofen acyl glucuronide into hepatocytes (reversible), no gene assigned.
- ibuprofen acyl glucuronide [extracellular] → ibuprofen acyl glucuronide [cytoplasm]. Uptake of ibuprofen acyl glucuronide into hepatocytes, no gene assigned.
- Adenosine Triphosphate [cytoplasm] + Water [cytoplasm] + ibuprofen acyl glucuronide [cytoplasm] → Adenosine Diphosphate [cytoplasm] + Proton [cytoplasm] + ibuprofen acyl glucuronide [extracellular] + Orthophosphate [cytoplasm]. Release of iboprofen acyl glucuronides into the portal blood, no gene assigned.
- ibuprofen-S [endoplasmic_reticulum] + 0.0116948 prot_P70691 [cytoplasm] + Uridine-5'-Diphosphate-Glucuronate [endoplasmic_reticulum] → ibuprofen acyl glucuronide [endoplasmic_reticulum] + Uridine Diphosphate [endoplasmic_reticulum]. Glucuronidation of ibuprofen in hepatocytes, encoded by Ugt1a2.
- ibuprofen-S [endoplasmic_reticulum] + 0.0117232 prot_Q6XL46 [cytoplasm] + Uridine-5'-Diphosphate-Glucuronate [endoplasmic_reticulum] → ibuprofen acyl glucuronide [endoplasmic_reticulum] + Uridine Diphosphate [endoplasmic_reticulum]. Glucuronidation of ibuprofen in hepatocytes, encoded by Ugt1a9.
- ibuprofen-S [endoplasmic_reticulum] + 0.00440014 prot_D3Z7G0 [cytoplasm] + Uridine-5'-Diphosphate-Glucuronate [endoplasmic_reticulum] → ibuprofen acyl glucuronide [endoplasmic_reticulum] + Uridine Diphosphate [endoplasmic_reticulum]. Glucuronidation of ibuprofen in hepatocytes, encoded by Ugt1a10.
- ibuprofen-S [endoplasmic_reticulum] + 0.0117464 prot_Q3UEI8 [cytoplasm] + Uridine-5'-Diphosphate-Glucuronate [endoplasmic_reticulum] → ibuprofen acyl glucuronide [endoplasmic_reticulum] + Uridine Diphosphate [endoplasmic_reticulum]. Glucuronidation of ibuprofen in hepatocytes, encoded by Ugt2b35.
- ibuprofen-S [endoplasmic_reticulum] + 0.0113713 prot_B7ZP03 [cytoplasm] + Uridine-5'-Diphosphate-Glucuronate [endoplasmic_reticulum] → ibuprofen acyl glucuronide [endoplasmic_reticulum] + Uridine Diphosphate [endoplasmic_reticulum]. Glucuronidation of ibuprofen in hepatocytes, encoded by Ugt2b36.
- Adenosine Triphosphate + Coenzyme A + ibuprofen-R + 0.00151309 prot_A0A1B0GRS8 → Adenosine Monophosphate + ibuprofen-CoA-R form + Diphosphate in the cytoplasm. Thioesterification of ibuprofen R in hepatocytes, encoded by Acsl1.
- ibuprofen-CoA-R form + 0.190221 prot_O09174 → ibuprofen-CoA-S form in the cytoplasm. Chiral conversion of R to S form of iburpofen in hepatocytes, encoded by Amacr.
- ibuprofen-CoA-S form + 0.190221 prot_O09174 → ibuprofen-CoA-R form in the cytoplasm. Chiral conversion of R to S form of iburpofen in hepatocytes (reversible), encoded by Amacr.
- Water + ibuprofen-CoA-S form + 0.154952 prot_Q6P2K2 → Coenzyme A + Proton + ibuprofen-S in the cytoplasm. Hydrolysis of ibuprofen-CoA in hepatocytes, encoded by Acot2.
- ibuprofen-S [cytoplasm] → ibuprofen-S [endoplasmic_reticulum]. IBUP Sitr, no gene assigned.
- Proton [endoplasmic_reticulum] + ibuprofen-S [endoplasmic_reticulum] + Nicotinamide Adenine Dinucleotide Phosphate - Reduced [endoplasmic_reticulum] + Oxygen [endoplasmic_reticulum] + 288.067 prot_D6RJ25 [cytoplasm] → 1-hydroxy S-ibuprofen [endoplasmic_reticulum] + Water [endoplasmic_reticulum] + Nicotinamide Adenine Dinucleotide Phosphate [endoplasmic_reticulum]. Oxidation of S-ibuprofen to 1-hydroxy ibuprofen, encoded by Cyp2c66.
- Proton [endoplasmic_reticulum] + ibuprofen-S [endoplasmic_reticulum] + Nicotinamide Adenine Dinucleotide Phosphate - Reduced [endoplasmic_reticulum] + Oxygen [endoplasmic_reticulum] + 0.127567 prot_Q148B1 [cytoplasm] → 1-hydroxy S-ibuprofen [endoplasmic_reticulum] + Water [endoplasmic_reticulum] + Nicotinamide Adenine Dinucleotide Phosphate [endoplasmic_reticulum]. Oxidation of S-ibuprofen to 1-hydroxy ibuprofen, encoded by Cyp2c65.
- Proton [endoplasmic_reticulum] + ibuprofen-S [endoplasmic_reticulum] + Nicotinamide Adenine Dinucleotide Phosphate - Reduced [endoplasmic_reticulum] + Oxygen [endoplasmic_reticulum] + 288.067 prot_D6RJ25 [cytoplasm] → 2-hydroxy-S-ibuprofen [endoplasmic_reticulum] + Water [endoplasmic_reticulum] + Nicotinamide Adenine Dinucleotide Phosphate [endoplasmic_reticulum]. Oxidation of S-ibuprofen to 2-hydroxy-ibuprofen in heaptocytes, encoded by Cyp2c66.
- Proton [endoplasmic_reticulum] + ibuprofen-S [endoplasmic_reticulum] + Nicotinamide Adenine Dinucleotide Phosphate - Reduced [endoplasmic_reticulum] + Oxygen [endoplasmic_reticulum] + 0.304686 prot_Q3UEN8 [cytoplasm] → 2-hydroxy-S-ibuprofen [endoplasmic_reticulum] + Water [endoplasmic_reticulum] + Nicotinamide Adenine Dinucleotide Phosphate [endoplasmic_reticulum]. Oxidation of S-ibuprofen to 2-hydroxy-ibuprofen in heaptocytes, encoded by Cyp3a11.
- Proton [endoplasmic_reticulum] + ibuprofen-S [endoplasmic_reticulum] + Nicotinamide Adenine Dinucleotide Phosphate - Reduced [endoplasmic_reticulum] + Oxygen [endoplasmic_reticulum] + 0.228801 prot_A0A0G2JE14 [cytoplasm] → 2-hydroxy-S-ibuprofen [endoplasmic_reticulum] + Water [endoplasmic_reticulum] + Nicotinamide Adenine Dinucleotide Phosphate [endoplasmic_reticulum]. Oxidation of S-ibuprofen to 2-hydroxy-ibuprofen in heaptocytes, encoded by Cyp3a59.
- Proton [endoplasmic_reticulum] + ibuprofen-S [endoplasmic_reticulum] + Nicotinamide Adenine Dinucleotide Phosphate - Reduced [endoplasmic_reticulum] + Oxygen [endoplasmic_reticulum] + 1.23229 prot_D3YYZ0 [cytoplasm] → 2-hydroxy-S-ibuprofen [endoplasmic_reticulum] + Water [endoplasmic_reticulum] + Nicotinamide Adenine Dinucleotide Phosphate [endoplasmic_reticulum]. Oxidation of S-ibuprofen to 2-hydroxy-ibuprofen in heaptocytes, encoded by Cyp3a57.
- Proton [endoplasmic_reticulum] + ibuprofen-S [endoplasmic_reticulum] + Nicotinamide Adenine Dinucleotide Phosphate - Reduced [endoplasmic_reticulum] + Oxygen [endoplasmic_reticulum] + 0.224103 prot_Q9JMA7 [cytoplasm] → 2-hydroxy-S-ibuprofen [endoplasmic_reticulum] + Water [endoplasmic_reticulum] + Nicotinamide Adenine Dinucleotide Phosphate [endoplasmic_reticulum]. Oxidation of S-ibuprofen to 2-hydroxy-ibuprofen in heaptocytes, encoded by Cyp3a41b.
- Proton [endoplasmic_reticulum] + ibuprofen-S [endoplasmic_reticulum] + Nicotinamide Adenine Dinucleotide Phosphate - Reduced [endoplasmic_reticulum] + Oxygen [endoplasmic_reticulum] + 0.127567 prot_Q148B1 [cytoplasm] → 2-hydroxy-S-ibuprofen [endoplasmic_reticulum] + Water [endoplasmic_reticulum] + Nicotinamide Adenine Dinucleotide Phosphate [endoplasmic_reticulum]. Oxidation of S-ibuprofen to 2-hydroxy-ibuprofen in heaptocytes, encoded by Cyp2c65.
- Proton [endoplasmic_reticulum] + ibuprofen-S [endoplasmic_reticulum] + Nicotinamide Adenine Dinucleotide Phosphate - Reduced [endoplasmic_reticulum] + Oxygen [endoplasmic_reticulum] + 0.127608 prot_P56655 [cytoplasm] → 2-hydroxy-S-ibuprofen [endoplasmic_reticulum] + Water [endoplasmic_reticulum] + Nicotinamide Adenine Dinucleotide Phosphate [endoplasmic_reticulum]. Oxidation of S-ibuprofen to 2-hydroxy-ibuprofen in heaptocytes, encoded by Cyp2c38.
- Proton [endoplasmic_reticulum] + ibuprofen-S [endoplasmic_reticulum] + Nicotinamide Adenine Dinucleotide Phosphate - Reduced [endoplasmic_reticulum] + Oxygen [endoplasmic_reticulum] + 0.126443 prot_Q64458 [cytoplasm] → 2-hydroxy-S-ibuprofen [endoplasmic_reticulum] + Water [endoplasmic_reticulum] + Nicotinamide Adenine Dinucleotide Phosphate [endoplasmic_reticulum]. Oxidation of S-ibuprofen to 2-hydroxy-ibuprofen in heaptocytes, encoded by Cyp2c29.
- Proton [endoplasmic_reticulum] + ibuprofen-S [endoplasmic_reticulum] + Nicotinamide Adenine Dinucleotide Phosphate - Reduced [endoplasmic_reticulum] + Oxygen [endoplasmic_reticulum] + 0.126695 prot_P56656 [cytoplasm] → 2-hydroxy-S-ibuprofen [endoplasmic_reticulum] + Water [endoplasmic_reticulum] + Nicotinamide Adenine Dinucleotide Phosphate [endoplasmic_reticulum]. Oxidation of S-ibuprofen to 2-hydroxy-ibuprofen in heaptocytes, encoded by Cyp2c39.
- Proton [endoplasmic_reticulum] + ibuprofen-S [endoplasmic_reticulum] + Nicotinamide Adenine Dinucleotide Phosphate - Reduced [endoplasmic_reticulum] + Oxygen [endoplasmic_reticulum] + 0.13059 prot_D3Z707 [cytoplasm] → 2-hydroxy-S-ibuprofen [endoplasmic_reticulum] + Water [endoplasmic_reticulum] + Nicotinamide Adenine Dinucleotide Phosphate [endoplasmic_reticulum]. Oxidation of S-ibuprofen to 2-hydroxy-ibuprofen in heaptocytes, encoded by Cyp3a25.
- Proton [endoplasmic_reticulum] + ibuprofen-S [endoplasmic_reticulum] + Nicotinamide Adenine Dinucleotide Phosphate - Reduced [endoplasmic_reticulum] + Oxygen [endoplasmic_reticulum] + 0.526455 prot_Q3UW87 [cytoplasm] → 2-hydroxy-S-ibuprofen [endoplasmic_reticulum] + Water [endoplasmic_reticulum] + Nicotinamide Adenine Dinucleotide Phosphate [endoplasmic_reticulum]. Oxidation of S-ibuprofen to 2-hydroxy-ibuprofen in heaptocytes, encoded by Cyp3a13.
- Proton [endoplasmic_reticulum] + ibuprofen-S [endoplasmic_reticulum] + Nicotinamide Adenine Dinucleotide Phosphate - Reduced [endoplasmic_reticulum] + Oxygen [endoplasmic_reticulum] + 0.357375 prot_Q2KHL4 [cytoplasm] → 2-hydroxy-S-ibuprofen [endoplasmic_reticulum] + Water [endoplasmic_reticulum] + Nicotinamide Adenine Dinucleotide Phosphate [endoplasmic_reticulum]. Oxidation of S-ibuprofen to 2-hydroxy-ibuprofen in heaptocytes, encoded by Cyp3a16.
- Proton [endoplasmic_reticulum] + ibuprofen-S [endoplasmic_reticulum] + Nicotinamide Adenine Dinucleotide Phosphate - Reduced [endoplasmic_reticulum] + Oxygen [endoplasmic_reticulum] + 3.34191 prot_Q9EQW4 [cytoplasm] → 2-hydroxy-S-ibuprofen [endoplasmic_reticulum] + Water [endoplasmic_reticulum] + Nicotinamide Adenine Dinucleotide Phosphate [endoplasmic_reticulum]. Oxidation of S-ibuprofen to 2-hydroxy-ibuprofen in heaptocytes, encoded by Cyp3a44.
- Proton [endoplasmic_reticulum] + ibuprofen-S [endoplasmic_reticulum] + Nicotinamide Adenine Dinucleotide Phosphate - Reduced [endoplasmic_reticulum] + Oxygen [endoplasmic_reticulum] + 288.067 prot_D6RJ25 [cytoplasm] → 3-hydroxy S-ibuprofen [endoplasmic_reticulum] + Water [endoplasmic_reticulum] + Nicotinamide Adenine Dinucleotide Phosphate [endoplasmic_reticulum]. Oxidation of S-ibuprofen to 3-hydroxy-ibuprofen in heaptocytes, encoded by Cyp2c66.
- Proton [endoplasmic_reticulum] + ibuprofen-S [endoplasmic_reticulum] + Nicotinamide Adenine Dinucleotide Phosphate - Reduced [endoplasmic_reticulum] + Oxygen [endoplasmic_reticulum] + 0.304686 prot_Q3UEN8 [cytoplasm] → 3-hydroxy S-ibuprofen [endoplasmic_reticulum] + Water [endoplasmic_reticulum] + Nicotinamide Adenine Dinucleotide Phosphate [endoplasmic_reticulum]. Oxidation of S-ibuprofen to 3-hydroxy-ibuprofen in heaptocytes, encoded by Cyp3a11.
- Proton [endoplasmic_reticulum] + ibuprofen-S [endoplasmic_reticulum] + Nicotinamide Adenine Dinucleotide Phosphate - Reduced [endoplasmic_reticulum] + Oxygen [endoplasmic_reticulum] + 0.228801 prot_A0A0G2JE14 [cytoplasm] → 3-hydroxy S-ibuprofen [endoplasmic_reticulum] + Water [endoplasmic_reticulum] + Nicotinamide Adenine Dinucleotide Phosphate [endoplasmic_reticulum]. Oxidation of S-ibuprofen to 3-hydroxy-ibuprofen in heaptocytes, encoded by Cyp3a59.
- Proton [endoplasmic_reticulum] + ibuprofen-S [endoplasmic_reticulum] + Nicotinamide Adenine Dinucleotide Phosphate - Reduced [endoplasmic_reticulum] + Oxygen [endoplasmic_reticulum] + 1.23229 prot_D3YYZ0 [cytoplasm] → 3-hydroxy S-ibuprofen [endoplasmic_reticulum] + Water [endoplasmic_reticulum] + Nicotinamide Adenine Dinucleotide Phosphate [endoplasmic_reticulum]. Oxidation of S-ibuprofen to 3-hydroxy-ibuprofen in heaptocytes, encoded by Cyp3a57.
- Proton [endoplasmic_reticulum] + ibuprofen-S [endoplasmic_reticulum] + Nicotinamide Adenine Dinucleotide Phosphate - Reduced [endoplasmic_reticulum] + Oxygen [endoplasmic_reticulum] + 0.224103 prot_Q9JMA7 [cytoplasm] → 3-hydroxy S-ibuprofen [endoplasmic_reticulum] + Water [endoplasmic_reticulum] + Nicotinamide Adenine Dinucleotide Phosphate [endoplasmic_reticulum]. Oxidation of S-ibuprofen to 3-hydroxy-ibuprofen in heaptocytes, encoded by Cyp3a41b.
- Proton [endoplasmic_reticulum] + ibuprofen-S [endoplasmic_reticulum] + Nicotinamide Adenine Dinucleotide Phosphate - Reduced [endoplasmic_reticulum] + Oxygen [endoplasmic_reticulum] + 0.127567 prot_Q148B1 [cytoplasm] → 3-hydroxy S-ibuprofen [endoplasmic_reticulum] + Water [endoplasmic_reticulum] + Nicotinamide Adenine Dinucleotide Phosphate [endoplasmic_reticulum]. Oxidation of S-ibuprofen to 3-hydroxy-ibuprofen in heaptocytes, encoded by Cyp2c65.
- Proton [endoplasmic_reticulum] + ibuprofen-S [endoplasmic_reticulum] + Nicotinamide Adenine Dinucleotide Phosphate - Reduced [endoplasmic_reticulum] + Oxygen [endoplasmic_reticulum] + 0.127608 prot_P56655 [cytoplasm] → 3-hydroxy S-ibuprofen [endoplasmic_reticulum] + Water [endoplasmic_reticulum] + Nicotinamide Adenine Dinucleotide Phosphate [endoplasmic_reticulum]. Oxidation of S-ibuprofen to 3-hydroxy-ibuprofen in heaptocytes, encoded by Cyp2c38.
- Proton [endoplasmic_reticulum] + ibuprofen-S [endoplasmic_reticulum] + Nicotinamide Adenine Dinucleotide Phosphate - Reduced [endoplasmic_reticulum] + Oxygen [endoplasmic_reticulum] + 0.126443 prot_Q64458 [cytoplasm] → 3-hydroxy S-ibuprofen [endoplasmic_reticulum] + Water [endoplasmic_reticulum] + Nicotinamide Adenine Dinucleotide Phosphate [endoplasmic_reticulum]. Oxidation of S-ibuprofen to 3-hydroxy-ibuprofen in heaptocytes, encoded by Cyp2c29.
- Proton [endoplasmic_reticulum] + ibuprofen-S [endoplasmic_reticulum] + Nicotinamide Adenine Dinucleotide Phosphate - Reduced [endoplasmic_reticulum] + Oxygen [endoplasmic_reticulum] + 0.126695 prot_P56656 [cytoplasm] → 3-hydroxy S-ibuprofen [endoplasmic_reticulum] + Water [endoplasmic_reticulum] + Nicotinamide Adenine Dinucleotide Phosphate [endoplasmic_reticulum]. Oxidation of S-ibuprofen to 3-hydroxy-ibuprofen in heaptocytes, encoded by Cyp2c39.
- Proton [endoplasmic_reticulum] + ibuprofen-S [endoplasmic_reticulum] + Nicotinamide Adenine Dinucleotide Phosphate - Reduced [endoplasmic_reticulum] + Oxygen [endoplasmic_reticulum] + 0.13059 prot_D3Z707 [cytoplasm] → 3-hydroxy S-ibuprofen [endoplasmic_reticulum] + Water [endoplasmic_reticulum] + Nicotinamide Adenine Dinucleotide Phosphate [endoplasmic_reticulum]. Oxidation of S-ibuprofen to 3-hydroxy-ibuprofen in heaptocytes, encoded by Cyp3a25.
- Proton [endoplasmic_reticulum] + ibuprofen-S [endoplasmic_reticulum] + Nicotinamide Adenine Dinucleotide Phosphate - Reduced [endoplasmic_reticulum] + Oxygen [endoplasmic_reticulum] + 0.526455 prot_Q3UW87 [cytoplasm] → 3-hydroxy S-ibuprofen [endoplasmic_reticulum] + Water [endoplasmic_reticulum] + Nicotinamide Adenine Dinucleotide Phosphate [endoplasmic_reticulum]. Oxidation of S-ibuprofen to 3-hydroxy-ibuprofen in heaptocytes, encoded by Cyp3a13.
- Proton [endoplasmic_reticulum] + ibuprofen-S [endoplasmic_reticulum] + Nicotinamide Adenine Dinucleotide Phosphate - Reduced [endoplasmic_reticulum] + Oxygen [endoplasmic_reticulum] + 0.357375 prot_Q2KHL4 [cytoplasm] → 3-hydroxy S-ibuprofen [endoplasmic_reticulum] + Water [endoplasmic_reticulum] + Nicotinamide Adenine Dinucleotide Phosphate [endoplasmic_reticulum]. Oxidation of S-ibuprofen to 3-hydroxy-ibuprofen in heaptocytes, encoded by Cyp3a16.
- Proton [endoplasmic_reticulum] + ibuprofen-S [endoplasmic_reticulum] + Nicotinamide Adenine Dinucleotide Phosphate - Reduced [endoplasmic_reticulum] + Oxygen [endoplasmic_reticulum] + 3.34191 prot_Q9EQW4 [cytoplasm] → 3-hydroxy S-ibuprofen [endoplasmic_reticulum] + Water [endoplasmic_reticulum] + Nicotinamide Adenine Dinucleotide Phosphate [endoplasmic_reticulum]. Oxidation of S-ibuprofen to 3-hydroxy-ibuprofen in heaptocytes, encoded by Cyp3a44.
- ibuprofen-S [endoplasmic_reticulum] → ibuprofen-S [cytoplasm]. IBUP Sitr (reversible), no gene assigned.
- Adenosine Triphosphate [cytoplasm] + Water [cytoplasm] + ibuprofen-S [cytoplasm] → Adenosine Diphosphate [cytoplasm] + Proton [cytoplasm] + ibuprofen-S [extracellular] + Orthophosphate [cytoplasm]. Biliary excretion of ibuprofen from hepatocytes, no gene assigned.
- ibuprofen-S [extracellular] + Urate [cytoplasm] → ibuprofen-S [cytoplasm] + Urate [extracellular]. Uptake of ibuprofen-S into hepatocytes, no gene assigned.
- ibuprofen-S [cytoplasm] + Urate [extracellular] → ibuprofen-S [extracellular] + Urate [cytoplasm]. Uptake of ibuprofen-S into hepatocytes (reversible), no gene assigned.
- ibuprofen-S [extracellular] → ibuprofen-S [cytoplasm]. Passive diffusion of ibuprofen S, no gene assigned.
- ibuprofen-S [cytoplasm] → ibuprofen-S [extracellular]. Passive diffusion of ibuprofen S (reversible), no gene assigned.
- ibuprofen-R [extracellular] + Urate [cytoplasm] → ibuprofen-R [cytoplasm] + Urate [extracellular]. Uptake of ibuprofen-R into hepatocytes, no gene assigned.
- ibuprofen-R [cytoplasm] → ibuprofen-R [endoplasmic_reticulum]. IBUP Ritr, no gene assigned.
- Proton [endoplasmic_reticulum] + ibuprofen-R [endoplasmic_reticulum] + Nicotinamide Adenine Dinucleotide Phosphate - Reduced [endoplasmic_reticulum] + Oxygen [endoplasmic_reticulum] + 288.067 prot_D6RJ25 [cytoplasm] → 2-hydroxy-R-ibuprofen [endoplasmic_reticulum] + Water [endoplasmic_reticulum] + Nicotinamide Adenine Dinucleotide Phosphate [endoplasmic_reticulum]. Oxidation of R-ibuprofen to 2-hydroxy-ibuprofen in heaptocytes, encoded by Cyp2c66.
- Proton [endoplasmic_reticulum] + ibuprofen-R [endoplasmic_reticulum] + Nicotinamide Adenine Dinucleotide Phosphate - Reduced [endoplasmic_reticulum] + Oxygen [endoplasmic_reticulum] + 0.304686 prot_Q3UEN8 [cytoplasm] → 2-hydroxy-R-ibuprofen [endoplasmic_reticulum] + Water [endoplasmic_reticulum] + Nicotinamide Adenine Dinucleotide Phosphate [endoplasmic_reticulum]. Oxidation of R-ibuprofen to 2-hydroxy-ibuprofen in heaptocytes, encoded by Cyp3a11.
- Proton [endoplasmic_reticulum] + ibuprofen-R [endoplasmic_reticulum] + Nicotinamide Adenine Dinucleotide Phosphate - Reduced [endoplasmic_reticulum] + Oxygen [endoplasmic_reticulum] + 0.228801 prot_A0A0G2JE14 [cytoplasm] → 2-hydroxy-R-ibuprofen [endoplasmic_reticulum] + Water [endoplasmic_reticulum] + Nicotinamide Adenine Dinucleotide Phosphate [endoplasmic_reticulum]. Oxidation of R-ibuprofen to 2-hydroxy-ibuprofen in heaptocytes, encoded by Cyp3a59.
- Proton [endoplasmic_reticulum] + ibuprofen-R [endoplasmic_reticulum] + Nicotinamide Adenine Dinucleotide Phosphate - Reduced [endoplasmic_reticulum] + Oxygen [endoplasmic_reticulum] + 1.23229 prot_D3YYZ0 [cytoplasm] → 2-hydroxy-R-ibuprofen [endoplasmic_reticulum] + Water [endoplasmic_reticulum] + Nicotinamide Adenine Dinucleotide Phosphate [endoplasmic_reticulum]. Oxidation of R-ibuprofen to 2-hydroxy-ibuprofen in heaptocytes, encoded by Cyp3a57.
- Proton [endoplasmic_reticulum] + ibuprofen-R [endoplasmic_reticulum] + Nicotinamide Adenine Dinucleotide Phosphate - Reduced [endoplasmic_reticulum] + Oxygen [endoplasmic_reticulum] + 0.224103 prot_Q9JMA7 [cytoplasm] → 2-hydroxy-R-ibuprofen [endoplasmic_reticulum] + Water [endoplasmic_reticulum] + Nicotinamide Adenine Dinucleotide Phosphate [endoplasmic_reticulum]. Oxidation of R-ibuprofen to 2-hydroxy-ibuprofen in heaptocytes, encoded by Cyp3a41b.
- Proton [endoplasmic_reticulum] + ibuprofen-R [endoplasmic_reticulum] + Nicotinamide Adenine Dinucleotide Phosphate - Reduced [endoplasmic_reticulum] + Oxygen [endoplasmic_reticulum] + 0.127567 prot_Q148B1 [cytoplasm] → 2-hydroxy-R-ibuprofen [endoplasmic_reticulum] + Water [endoplasmic_reticulum] + Nicotinamide Adenine Dinucleotide Phosphate [endoplasmic_reticulum]. Oxidation of R-ibuprofen to 2-hydroxy-ibuprofen in heaptocytes, encoded by Cyp2c65.
- Proton [endoplasmic_reticulum] + ibuprofen-R [endoplasmic_reticulum] + Nicotinamide Adenine Dinucleotide Phosphate - Reduced [endoplasmic_reticulum] + Oxygen [endoplasmic_reticulum] + 0.127608 prot_P56655 [cytoplasm] → 2-hydroxy-R-ibuprofen [endoplasmic_reticulum] + Water [endoplasmic_reticulum] + Nicotinamide Adenine Dinucleotide Phosphate [endoplasmic_reticulum]. Oxidation of R-ibuprofen to 2-hydroxy-ibuprofen in heaptocytes, encoded by Cyp2c38.
- Proton [endoplasmic_reticulum] + ibuprofen-R [endoplasmic_reticulum] + Nicotinamide Adenine Dinucleotide Phosphate - Reduced [endoplasmic_reticulum] + Oxygen [endoplasmic_reticulum] + 0.126443 prot_Q64458 [cytoplasm] → 2-hydroxy-R-ibuprofen [endoplasmic_reticulum] + Water [endoplasmic_reticulum] + Nicotinamide Adenine Dinucleotide Phosphate [endoplasmic_reticulum]. Oxidation of R-ibuprofen to 2-hydroxy-ibuprofen in heaptocytes, encoded by Cyp2c29.
- Proton [endoplasmic_reticulum] + ibuprofen-R [endoplasmic_reticulum] + Nicotinamide Adenine Dinucleotide Phosphate - Reduced [endoplasmic_reticulum] + Oxygen [endoplasmic_reticulum] + 0.126695 prot_P56656 [cytoplasm] → 2-hydroxy-R-ibuprofen [endoplasmic_reticulum] + Water [endoplasmic_reticulum] + Nicotinamide Adenine Dinucleotide Phosphate [endoplasmic_reticulum]. Oxidation of R-ibuprofen to 2-hydroxy-ibuprofen in heaptocytes, encoded by Cyp2c39.
- Proton [endoplasmic_reticulum] + ibuprofen-R [endoplasmic_reticulum] + Nicotinamide Adenine Dinucleotide Phosphate - Reduced [endoplasmic_reticulum] + Oxygen [endoplasmic_reticulum] + 0.13059 prot_D3Z707 [cytoplasm] → 2-hydroxy-R-ibuprofen [endoplasmic_reticulum] + Water [endoplasmic_reticulum] + Nicotinamide Adenine Dinucleotide Phosphate [endoplasmic_reticulum]. Oxidation of R-ibuprofen to 2-hydroxy-ibuprofen in heaptocytes, encoded by Cyp3a25.
- Proton [endoplasmic_reticulum] + ibuprofen-R [endoplasmic_reticulum] + Nicotinamide Adenine Dinucleotide Phosphate - Reduced [endoplasmic_reticulum] + Oxygen [endoplasmic_reticulum] + 0.526455 prot_Q3UW87 [cytoplasm] → 2-hydroxy-R-ibuprofen [endoplasmic_reticulum] + Water [endoplasmic_reticulum] + Nicotinamide Adenine Dinucleotide Phosphate [endoplasmic_reticulum]. Oxidation of R-ibuprofen to 2-hydroxy-ibuprofen in heaptocytes, encoded by Cyp3a13.
- Proton [endoplasmic_reticulum] + ibuprofen-R [endoplasmic_reticulum] + Nicotinamide Adenine Dinucleotide Phosphate - Reduced [endoplasmic_reticulum] + Oxygen [endoplasmic_reticulum] + 0.357375 prot_Q2KHL4 [cytoplasm] → 2-hydroxy-R-ibuprofen [endoplasmic_reticulum] + Water [endoplasmic_reticulum] + Nicotinamide Adenine Dinucleotide Phosphate [endoplasmic_reticulum]. Oxidation of R-ibuprofen to 2-hydroxy-ibuprofen in heaptocytes, encoded by Cyp3a16.
- Proton [endoplasmic_reticulum] + ibuprofen-R [endoplasmic_reticulum] + Nicotinamide Adenine Dinucleotide Phosphate - Reduced [endoplasmic_reticulum] + Oxygen [endoplasmic_reticulum] + 3.34191 prot_Q9EQW4 [cytoplasm] → 2-hydroxy-R-ibuprofen [endoplasmic_reticulum] + Water [endoplasmic_reticulum] + Nicotinamide Adenine Dinucleotide Phosphate [endoplasmic_reticulum]. Oxidation of R-ibuprofen to 2-hydroxy-ibuprofen in heaptocytes, encoded by Cyp3a44.
- Proton [endoplasmic_reticulum] + ibuprofen-R [endoplasmic_reticulum] + Nicotinamide Adenine Dinucleotide Phosphate - Reduced [endoplasmic_reticulum] + Oxygen [endoplasmic_reticulum] + 288.067 prot_D6RJ25 [cytoplasm] → 3-hydroxy R-ibuprofen [endoplasmic_reticulum] + Water [endoplasmic_reticulum] + Nicotinamide Adenine Dinucleotide Phosphate [endoplasmic_reticulum]. Oxidation of R-ibuprofen to 3-hydroxy-ibuprofen in heaptocytes, encoded by Cyp2c66.
- Proton [endoplasmic_reticulum] + ibuprofen-R [endoplasmic_reticulum] + Nicotinamide Adenine Dinucleotide Phosphate - Reduced [endoplasmic_reticulum] + Oxygen [endoplasmic_reticulum] + 0.304686 prot_Q3UEN8 [cytoplasm] → 3-hydroxy R-ibuprofen [endoplasmic_reticulum] + Water [endoplasmic_reticulum] + Nicotinamide Adenine Dinucleotide Phosphate [endoplasmic_reticulum]. Oxidation of R-ibuprofen to 3-hydroxy-ibuprofen in heaptocytes, encoded by Cyp3a11.
- Proton [endoplasmic_reticulum] + ibuprofen-R [endoplasmic_reticulum] + Nicotinamide Adenine Dinucleotide Phosphate - Reduced [endoplasmic_reticulum] + Oxygen [endoplasmic_reticulum] + 0.228801 prot_A0A0G2JE14 [cytoplasm] → 3-hydroxy R-ibuprofen [endoplasmic_reticulum] + Water [endoplasmic_reticulum] + Nicotinamide Adenine Dinucleotide Phosphate [endoplasmic_reticulum]. Oxidation of R-ibuprofen to 3-hydroxy-ibuprofen in heaptocytes, encoded by Cyp3a59.
- Proton [endoplasmic_reticulum] + ibuprofen-R [endoplasmic_reticulum] + Nicotinamide Adenine Dinucleotide Phosphate - Reduced [endoplasmic_reticulum] + Oxygen [endoplasmic_reticulum] + 1.23229 prot_D3YYZ0 [cytoplasm] → 3-hydroxy R-ibuprofen [endoplasmic_reticulum] + Water [endoplasmic_reticulum] + Nicotinamide Adenine Dinucleotide Phosphate [endoplasmic_reticulum]. Oxidation of R-ibuprofen to 3-hydroxy-ibuprofen in heaptocytes, encoded by Cyp3a57.
- Proton [endoplasmic_reticulum] + ibuprofen-R [endoplasmic_reticulum] + Nicotinamide Adenine Dinucleotide Phosphate - Reduced [endoplasmic_reticulum] + Oxygen [endoplasmic_reticulum] + 0.224103 prot_Q9JMA7 [cytoplasm] → 3-hydroxy R-ibuprofen [endoplasmic_reticulum] + Water [endoplasmic_reticulum] + Nicotinamide Adenine Dinucleotide Phosphate [endoplasmic_reticulum]. Oxidation of R-ibuprofen to 3-hydroxy-ibuprofen in heaptocytes, encoded by Cyp3a41b.
- Proton [endoplasmic_reticulum] + ibuprofen-R [endoplasmic_reticulum] + Nicotinamide Adenine Dinucleotide Phosphate - Reduced [endoplasmic_reticulum] + Oxygen [endoplasmic_reticulum] + 0.127567 prot_Q148B1 [cytoplasm] → 3-hydroxy R-ibuprofen [endoplasmic_reticulum] + Water [endoplasmic_reticulum] + Nicotinamide Adenine Dinucleotide Phosphate [endoplasmic_reticulum]. Oxidation of R-ibuprofen to 3-hydroxy-ibuprofen in heaptocytes, encoded by Cyp2c65.
- Proton [endoplasmic_reticulum] + ibuprofen-R [endoplasmic_reticulum] + Nicotinamide Adenine Dinucleotide Phosphate - Reduced [endoplasmic_reticulum] + Oxygen [endoplasmic_reticulum] + 0.127608 prot_P56655 [cytoplasm] → 3-hydroxy R-ibuprofen [endoplasmic_reticulum] + Water [endoplasmic_reticulum] + Nicotinamide Adenine Dinucleotide Phosphate [endoplasmic_reticulum]. Oxidation of R-ibuprofen to 3-hydroxy-ibuprofen in heaptocytes, encoded by Cyp2c38.
- Proton [endoplasmic_reticulum] + ibuprofen-R [endoplasmic_reticulum] + Nicotinamide Adenine Dinucleotide Phosphate - Reduced [endoplasmic_reticulum] + Oxygen [endoplasmic_reticulum] + 0.126443 prot_Q64458 [cytoplasm] → 3-hydroxy R-ibuprofen [endoplasmic_reticulum] + Water [endoplasmic_reticulum] + Nicotinamide Adenine Dinucleotide Phosphate [endoplasmic_reticulum]. Oxidation of R-ibuprofen to 3-hydroxy-ibuprofen in heaptocytes, encoded by Cyp2c29.
- Proton [endoplasmic_reticulum] + ibuprofen-R [endoplasmic_reticulum] + Nicotinamide Adenine Dinucleotide Phosphate - Reduced [endoplasmic_reticulum] + Oxygen [endoplasmic_reticulum] + 0.126695 prot_P56656 [cytoplasm] → 3-hydroxy R-ibuprofen [endoplasmic_reticulum] + Water [endoplasmic_reticulum] + Nicotinamide Adenine Dinucleotide Phosphate [endoplasmic_reticulum]. Oxidation of R-ibuprofen to 3-hydroxy-ibuprofen in heaptocytes, encoded by Cyp2c39.
- Proton [endoplasmic_reticulum] + ibuprofen-R [endoplasmic_reticulum] + Nicotinamide Adenine Dinucleotide Phosphate - Reduced [endoplasmic_reticulum] + Oxygen [endoplasmic_reticulum] + 0.13059 prot_D3Z707 [cytoplasm] → 3-hydroxy R-ibuprofen [endoplasmic_reticulum] + Water [endoplasmic_reticulum] + Nicotinamide Adenine Dinucleotide Phosphate [endoplasmic_reticulum]. Oxidation of R-ibuprofen to 3-hydroxy-ibuprofen in heaptocytes, encoded by Cyp3a25.
- Proton [endoplasmic_reticulum] + ibuprofen-R [endoplasmic_reticulum] + Nicotinamide Adenine Dinucleotide Phosphate - Reduced [endoplasmic_reticulum] + Oxygen [endoplasmic_reticulum] + 0.526455 prot_Q3UW87 [cytoplasm] → 3-hydroxy R-ibuprofen [endoplasmic_reticulum] + Water [endoplasmic_reticulum] + Nicotinamide Adenine Dinucleotide Phosphate [endoplasmic_reticulum]. Oxidation of R-ibuprofen to 3-hydroxy-ibuprofen in heaptocytes, encoded by Cyp3a13.
- Proton [endoplasmic_reticulum] + ibuprofen-R [endoplasmic_reticulum] + Nicotinamide Adenine Dinucleotide Phosphate - Reduced [endoplasmic_reticulum] + Oxygen [endoplasmic_reticulum] + 0.357375 prot_Q2KHL4 [cytoplasm] → 3-hydroxy R-ibuprofen [endoplasmic_reticulum] + Water [endoplasmic_reticulum] + Nicotinamide Adenine Dinucleotide Phosphate [endoplasmic_reticulum]. Oxidation of R-ibuprofen to 3-hydroxy-ibuprofen in heaptocytes, encoded by Cyp3a16.
- Proton [endoplasmic_reticulum] + ibuprofen-R [endoplasmic_reticulum] + Nicotinamide Adenine Dinucleotide Phosphate - Reduced [endoplasmic_reticulum] + Oxygen [endoplasmic_reticulum] + 3.34191 prot_Q9EQW4 [cytoplasm] → 3-hydroxy R-ibuprofen [endoplasmic_reticulum] + Water [endoplasmic_reticulum] + Nicotinamide Adenine Dinucleotide Phosphate [endoplasmic_reticulum]. Oxidation of R-ibuprofen to 3-hydroxy-ibuprofen in heaptocytes, encoded by Cyp3a44.
- ibuprofen-R [endoplasmic_reticulum] → ibuprofen-R [cytoplasm]. IBUP Ritr (reversible), no gene assigned.
- ibuprofen-R [cytoplasm] + Urate [extracellular] → ibuprofen-R [extracellular] + Urate [cytoplasm]. Uptake of ibuprofen-R into hepatocytes (reversible), no gene assigned.
- ibuprofen-R [extracellular] → ibuprofen-R [cytoplasm]. Passive diffusion of ibuprofen R, no gene assigned.
- ibuprofen-R [cytoplasm] → ibuprofen-R [extracellular]. Passive diffusion of ibuprofen R (reversible), no gene assigned.
- Water + ibuprofen-CoA-S form + 0.0567167 prot_A0A1Y7VK62 → Coenzyme A + Proton + ibuprofen-S in the cytoplasm. Hydrolysis of ibuprofen-CoA in hepatocytes, encoded by Acot4.
- Water + ibuprofen-CoA-S form + 0.0369985 prot_G3UXJ8 → Coenzyme A + Proton + ibuprofen-S in the cytoplasm. Hydrolysis of ibuprofen-CoA in hepatocytes, encoded by Acot8.
- Water + ibuprofen-CoA-S form + 0.0368425 prot_E0CXP8 → Coenzyme A + Proton + ibuprofen-S in the cytoplasm. Hydrolysis of ibuprofen-CoA in hepatocytes, encoded by Acot11.
- ibuprofen-CoA-S form + 0.915963 prot_standard + Taurine → Coenzyme A + Proton + taurine conjugate of S-ibuprofen in the cytoplasm. Taurine conjugation of S-ibuprofen, no gene assigned.
- taurine conjugate of S-ibuprofen [cytoplasm] → taurine conjugate of S-ibuprofen [extracellular]. Release of taurine conjugate of S-ibuprofen into hepatic vein, no gene assigned.
- taurine conjugate of S-ibuprofen [extracellular] → taurine conjugate of S-ibuprofen [cytoplasm]. Release of taurine conjugate of S-ibuprofen into hepatic vein (reversible), no gene assigned.
- Losartan [endoplasmic_reticulum] → Losartan [cytoplasm]. LSTNitr (reversible), no gene assigned.
- Adenosine Triphosphate + lovastatin-hydroxyacid form + 0.915963 prot_standard → Adenosine Monophosphate + lovastatin lactone form + Diphosphate in the cytoplasm. Reconversion of open acid form to lactone form of lovastatin, no gene assigned.
- Water + lovastatin lactone form + 1.55739 prot_Q99JS7 → Proton + lovastatin-hydroxyacid form in the cytoplasm. Conversion of pro-durg lovastatin to active hydroxyacid form in hepatocytes, encoded by Pon3.
- lovastatin-hydroxyacid form [cytoplasm] → lovastatin-hydroxyacid form [endoplasmic_reticulum]. LVSTACIDitr, no gene assigned.
- lovastatin-hydroxyacid form [endoplasmic_reticulum] → lovastatin-hydroxyacid form [cytoplasm]. LVSTACIDitr (reversible), no gene assigned.
- Adenosine Triphosphate [cytoplasm] + Water [cytoplasm] + lovastatin-hydroxyacid form [cytoplasm] + 0.674626 prot_A0A0G2JF49 [cytoplasm] → Adenosine Diphosphate [cytoplasm] + Proton [cytoplasm] + lovastatin-hydroxyacid form [extracellular] + Orthophosphate [cytoplasm]. Efflux of lovastatin acid by P-gp from the enterocytes into lumen, encoded by Abcb1b.
- Proton [endoplasmic_reticulum] + lovastatin-hydroxyacid form [endoplasmic_reticulum] + Nicotinamide Adenine Dinucleotide Phosphate - Reduced [endoplasmic_reticulum] + Oxygen [endoplasmic_reticulum] + 0.13059 prot_D3Z707 [cytoplasm] → 6'-beta-hydroxy-lovastatin-acid form [endoplasmic_reticulum] + Water [endoplasmic_reticulum] + Nicotinamide Adenine Dinucleotide Phosphate [endoplasmic_reticulum]. Hydroxylation of lovastatin-hydroxyacid form to 6-beta-hydroxy-lovastatin-acid form, encoded by Cyp3a25.
- Proton [endoplasmic_reticulum] + lovastatin-hydroxyacid form [endoplasmic_reticulum] + Nicotinamide Adenine Dinucleotide Phosphate - Reduced [endoplasmic_reticulum] + Oxygen [endoplasmic_reticulum] + 0.127608 prot_P56655 [cytoplasm] → 6'-beta-hydroxy-lovastatin-acid form [endoplasmic_reticulum] + Water [endoplasmic_reticulum] + Nicotinamide Adenine Dinucleotide Phosphate [endoplasmic_reticulum]. Hydroxylation of lovastatin-hydroxyacid form to 6-beta-hydroxy-lovastatin-acid form, encoded by Cyp2c38.
- Proton [endoplasmic_reticulum] + lovastatin-hydroxyacid form [endoplasmic_reticulum] + Nicotinamide Adenine Dinucleotide Phosphate - Reduced [endoplasmic_reticulum] + Oxygen [endoplasmic_reticulum] + 0.126443 prot_Q64458 [cytoplasm] → 6'-beta-hydroxy-lovastatin-acid form [endoplasmic_reticulum] + Water [endoplasmic_reticulum] + Nicotinamide Adenine Dinucleotide Phosphate [endoplasmic_reticulum]. Hydroxylation of lovastatin-hydroxyacid form to 6-beta-hydroxy-lovastatin-acid form, encoded by Cyp2c29.
- Proton [endoplasmic_reticulum] + lovastatin-hydroxyacid form [endoplasmic_reticulum] + Nicotinamide Adenine Dinucleotide Phosphate - Reduced [endoplasmic_reticulum] + Oxygen [endoplasmic_reticulum] + 0.126695 prot_P56656 [cytoplasm] → 6'-beta-hydroxy-lovastatin-acid form [endoplasmic_reticulum] + Water [endoplasmic_reticulum] + Nicotinamide Adenine Dinucleotide Phosphate [endoplasmic_reticulum]. Hydroxylation of lovastatin-hydroxyacid form to 6-beta-hydroxy-lovastatin-acid form, encoded by Cyp2c39.
- Proton [endoplasmic_reticulum] + lovastatin-hydroxyacid form [endoplasmic_reticulum] + Nicotinamide Adenine Dinucleotide Phosphate - Reduced [endoplasmic_reticulum] + Oxygen [endoplasmic_reticulum] + 0.526455 prot_Q3UW87 [cytoplasm] → 6'-beta-hydroxy-lovastatin-acid form [endoplasmic_reticulum] + Water [endoplasmic_reticulum] + Nicotinamide Adenine Dinucleotide Phosphate [endoplasmic_reticulum]. Hydroxylation of lovastatin-hydroxyacid form to 6-beta-hydroxy-lovastatin-acid form, encoded by Cyp3a13.
- Proton [endoplasmic_reticulum] + lovastatin-hydroxyacid form [endoplasmic_reticulum] + Nicotinamide Adenine Dinucleotide Phosphate - Reduced [endoplasmic_reticulum] + Oxygen [endoplasmic_reticulum] + 0.357375 prot_Q2KHL4 [cytoplasm] → 6'-beta-hydroxy-lovastatin-acid form [endoplasmic_reticulum] + Water [endoplasmic_reticulum] + Nicotinamide Adenine Dinucleotide Phosphate [endoplasmic_reticulum]. Hydroxylation of lovastatin-hydroxyacid form to 6-beta-hydroxy-lovastatin-acid form, encoded by Cyp3a16.
- Proton [endoplasmic_reticulum] + lovastatin-hydroxyacid form [endoplasmic_reticulum] + Nicotinamide Adenine Dinucleotide Phosphate - Reduced [endoplasmic_reticulum] + Oxygen [endoplasmic_reticulum] + 3.34191 prot_Q9EQW4 [cytoplasm] → 6'-beta-hydroxy-lovastatin-acid form [endoplasmic_reticulum] + Water [endoplasmic_reticulum] + Nicotinamide Adenine Dinucleotide Phosphate [endoplasmic_reticulum]. Hydroxylation of lovastatin-hydroxyacid form to 6-beta-hydroxy-lovastatin-acid form, encoded by Cyp3a44.
- Proton [endoplasmic_reticulum] + lovastatin-hydroxyacid form [endoplasmic_reticulum] + Nicotinamide Adenine Dinucleotide Phosphate - Reduced [endoplasmic_reticulum] + Oxygen [endoplasmic_reticulum] + 0.304686 prot_Q3UEN8 [cytoplasm] → 6'-beta-hydroxy-lovastatin-acid form [endoplasmic_reticulum] + Water [endoplasmic_reticulum] + Nicotinamide Adenine Dinucleotide Phosphate [endoplasmic_reticulum]. Hydroxylation of lovastatin-hydroxyacid form to 6-beta-hydroxy-lovastatin-acid form, encoded by Cyp3a11.

Subsystem: Drug metabolism